One subsystem of Lactobacillus plantarum strain DietG20.2.2_EE (Tjmoutinho/Lactobacillus), a genome-scale metabolic model of Lactiplantibacillus plantarum: 4 reactions and 7 genes.
The model file names no subsystems; reactions are grouped by the subsystem or pathway that their identifiers have in BiGG, VMH, KEGG or MetaCyc, so a group may be only a fragment of its pathway.

1. Sedoheptulose 1,7-bisphosphate D-glyceraldehyde-3-phosphate-lyase, EC 4.1.2.-, 4.1.2.13
   Sedoheptulose 1,7-bisphosphate <=> Glycerone-phosphate + D-Erythrose4-phosphate  (cytosol)
   Genes: 1590_._615_._peg_._1280

2. D-Fructose 6-phosphate:D-glyceraldehyde-3-phosphate glycolaldehyde transferase, EC 2.2.1.1
   D-fructose-6-phosphate + Glyceraldehyde3-phosphate <=> D-Xylulose5-phosphate + D-Erythrose4-phosphate  (cytosol)
   Genes: 1590_._615_._peg_._1858 or 1590_._615_._peg_._2621 or 1590_._615_._peg_._900

3. Sedoheptulose 1,7-bisphosphate 1-phosphohydrolase, EC 3.1.3.11, 3.1.3.37
   H2O + Sedoheptulose 1,7-bisphosphate => Phosphate + Sedoheptulose7-phosphate  (cytosol)
   Genes: 1590_._615_._peg_._1143

4. D-fructose-6-phosphate D-erythrose-4-phosphate-lyase (adding phosphate; acetyl-phosphate-forming), EC 4.1.2.22
   Phosphate + D-fructose-6-phosphate => H2O + Acetylphosphate + D-Erythrose4-phosphate  (cytosol)
   Genes: 1590_._615_._peg_._2633 or 1590_._615_._peg_._2914

Genes: 1590_._615_._peg_._1280, 1590_._615_._peg_._1143, 1590_._615_._peg_._2633, 1590_._615_._peg_._2914, 1590_._615_._peg_._1858, 1590_._615_._peg_._2621, 1590_._615_._peg_._900

Subsystem: Carbon fixation in photosynthetic organisms